Reactions with no subsystem in an organism or community that the file does not name
Subsystem of bin33.mdl (vicru93/Community-scale-metabolic-modelling-in-AD), a genome-scale metabolic model of an organism or community that the file does not name. It holds 82 reactions and 259 genes.

reaction | equation | compartment | EC | gene rule | PMID
rxn05250_c0: FACOAL160(ISO) | ATP + CoA + fa6 -> PPi + AMP + fa6coa | cytosol | 6.2.1.3 | bin33.fa_assembly.RAST.CDS.2204_mRNA and bin33.fa_assembly.RAST.CDS.1495_mRNA and bin33.fa_assembly.RAST.CDS.1495 and bin33.fa_assembly.RAST.CDS.2204 | -
rxn10219_c0: isohexadecanoyl-1-acylglycerol-3-phosphate O-acyltransferase | fa6coa + 1-isohexadecanoyl-sn-glycerol 3-phosphate -> CoA + H+ + 1,2-diisohexadecanoyl-sn-glycerol 3-phosphate | cytosol | 2.3.1.51 | bin33.fa_assembly.RAST.CDS.1178 | -
rxn10225_c0: isohexadecanoyl-phosphatidate cytidylyltransferase | CTP + 1,2-diisohexadecanoyl-sn-glycerol 3-phosphate -> PPi + H+ + CDP-1,2-diisohexadecanoylglycerol | cytosol | 2.7.7.41 | bin33.fa_assembly.RAST.CDS.678_mRNA and bin33.fa_assembly.RAST.CDS.678 | -
rxn10231_c0: isohexadecanoyl-CDPdiacylglycerol-serine O-phosphatidyltransferase | L-Serine + CDP-1,2-diisohexadecanoylglycerol -> CMP + 2 H+ + Diisohexadecanoylphosphatidylserine | cytosol | 2.7.8.8 | bin33.fa_assembly.RAST.CDS.1360_mRNA and bin33.fa_assembly.RAST.CDS.1360 | -
rxn10264_c0: isohexadecanoyl-CDPdiacylglycerol:sn-glycerol-3-phosphate 3-phosphatidyltransferase | Glycerol-3-phosphate + CDP-1,2-diisohexadecanoylglycerol <-> CMP + Diisohexadecanoylphosphatidylglycerophosphate | cytosol | 2.7.8.5 | bin33.fa_assembly.RAST.CDS.1603_mRNA and bin33.fa_assembly.RAST.CDS.2009_mRNA and bin33.fa_assembly.RAST.CDS.2009 and bin33.fa_assembly.RAST.CDS.1603 | -
rxn05457_c0: [Acyl-carrier-protein] acetyltransferase | CoA + Myristoyl-ACP <-> Myristoyl-CoA + ACP | cytosol | - | bin33.fa_assembly.RAST.CDS.1186_mRNA and bin33.fa_assembly.RAST.CDS.1186 and bin33.fa_assembly.RAST.CDS.1630_mRNA and bin33.fa_assembly.RAST.CDS.1630 | -
rxn10212_c0: myristoyl-1-acylglycerol-3-phosphate O-acyltransferase | H+ + Myristoyl-CoA + 1-tetradecanoyl-sn-glycerol 3-phosphate -> CoA + 1,2-ditetradecanoyl-sn-glycerol 3-phosphate | cytosol | 2.3.1.51 | bin33.fa_assembly.RAST.CDS.1178 | -
bio1_biomass: GramNegativeBiomass | 0.0121667 DNA + 0.544167 Protein + 0.191167 mRNA + 0.00160004 CoA + 0.00160004 ACP + 0.00160004 NAD + 0.00160004 NADP + 0.00160004 K+ + 0.00160004 Mg + 0.00160004 fe3 + 0.00160004 Ca2+ + 0.00160004 Cl- + 0.00160004 Co2+ + 0.00160004 Cu2+ + 0.00160004 FAD + 0.00160004 Fe2+ + 0.00160004 Mn2+ + 0.00160004 Sulfate + 0.00160004 Zn2+ + 0.00160004 Pyridoxal phosphate + 0.00160004 Riboflavin + 0.00160004 S-Adenosyl-L-methionine + 0.00160004 10-Formyltetrahydrofolate + 0.00160004 Tetrahydrofolate + 0.00160004 5-Methyltetrahydrofolate + 0.00160004 GSH + 0.00160004 Heme + 0.00160004 Siroheme + 0.00160004 Spermidine + 0.00160004 Putrescine + 0.00160004 TPP + 0.00160004 Ubiquinone-8 + 0.00160004 2-Demethylmenaquinone 8 + 0.00160004 Menaquinone 8 + 0.00160004 Calomide + 0.0248035 Stearoylcardiolipin (B. subtilis) + 0.0248035 Phosphatidylglycerol dioctadecanoyl + 0.0248035 phosphatidylethanolamine dioctadecanoyl + 0.0320793 Lauroyl-KDO2-lipid IV(A) + 0.0320793 Bactoprenyl diphosphate + 0.0320793 Peptidoglycan polymer (n subunits) + 40 ATP + 40 H2O -> 0.00160004 apo-ACP + 39.9984 Phosphate + 0.00160004 Dimethylbenzimidazole + 0.00160004 Cobinamide + 0.0320793 Peptidoglycan polymer (n-1 subunits) + 40 ADP + 40 H+ + Biomass | cytosol | - | - | -
rxn10195_c0: Teichoic acid (glucose substituted) export | Prenol-45n teichoic acid-glucose substituted + Peptidoglycan polymer (n-1 subunits) <-> H+ + Undecaprenylphosphate + glycerol teichoic acid (n=45), linked, glucose substituted | cytosol | 3.6.3.40 | bin33.fa_assembly.RAST.CDS.2130_mRNA and bin33.fa_assembly.RAST.CDS.2130 | -
rxn10194_c0: Teichoic acid (unsubstituted) export | Prenol-45n teichoic acid + Peptidoglycan polymer (n-1 subunits) <-> H+ + Undecaprenylphosphate + glycerol teichoic acid (n=45), linked, unsubstituted | cytosol | 3.6.3.40 | bin33.fa_assembly.RAST.CDS.2130_mRNA and bin33.fa_assembly.RAST.CDS.2130 | -
rxn10196_c0: Teichoic acid (D-alanine substituted) export | Prenol-45n teichoic acid-alanine substituted + Peptidoglycan polymer (n-1 subunits) <-> H+ + Undecaprenylphosphate + glycerol teichoic acid (n=45), linked, D-ala substituted | cytosol | 3.6.3.40 | bin33.fa_assembly.RAST.CDS.2130_mRNA and bin33.fa_assembly.RAST.CDS.2130 | -
rxn10199_c0: Peptidoglycan subunit synthesis | Undecaprenyl-diphospho-N-acetylmuramoyl--N-acetylglucosamine-L-ala-D-glu-meso-2-6-diaminopimeloyl-D-ala-D-ala + Peptidoglycan polymer (n-1 subunits) <-> Bactoprenyl diphosphate + Peptidoglycan polymer (n subunits) | cytosol | - | bin33.fa_assembly.RAST.CDS.1999 | -
rxn12846_c0: Gly-Phe aminopeptidase | H2O + Gly-Phe <-> Glycine + L-Phenylalanine | cytosol | 3.4.11.2 | bin33.fa_assembly.RAST.CDS.1419_mRNA and bin33.fa_assembly.RAST.CDS.1419 | -
rxn12641_c0: aminopeptidase | H2O + L-alanylglycine <-> Glycine + L-Alanine | cytosol | 3.4.13.18 | bin33.fa_assembly.RAST.CDS.1419_mRNA and bin33.fa_assembly.RAST.CDS.1419 | -
rxn12847_c0: Gly-Try aminopeptidase | H2O + Gly-Tyr <-> Glycine + L-Tyrosine | cytosol | 3.4.11.2 | bin33.fa_assembly.RAST.CDS.1419_mRNA and bin33.fa_assembly.RAST.CDS.1419 | -
rxn12646_c0: aminopeptidase | H2O + Gly-Gln <-> Glycine + L-Glutamine | cytosol | 3.4.13.18 | bin33.fa_assembly.RAST.CDS.1419_mRNA and bin33.fa_assembly.RAST.CDS.1419 | -
rxn12844_c0: Gly-Cys aminopeptidase | H2O + Gly-Cys <-> Glycine + L-Cysteine | cytosol | 3.4.11.2 | bin33.fa_assembly.RAST.CDS.1419_mRNA and bin33.fa_assembly.RAST.CDS.1419 | -
rxn05296_c0: Protein synthesis (B. subtilis) | 0.388589 L-Glutamate + 27.685 H2O + 35.595 ATP + 0.904338 Glycine + 0.759012 L-Alanine + 0.506271 L-Lysine + 0.356206 L-Aspartate + 0.437557 L-Arginine + 0.388589 L-Glutamine + 0.318295 L-Serine + 0.226677 L-Methionine + 0.0837204 L-Tryptophan + 0.274066 L-Phenylalanine + 0.21404 L-Tyrosine + 0.135058 L-Cysteine + 0.665814 L-Leucine + 0.140587 L-Histidine + 0.326983 L-Proline + 0.356206 L-Asparagine + 0.624744 L-Valine + 0.374372 L-Threonine + 0.428869 L-Isoleucine -> Protein + 35.595 ADP + 35.595 Phosphate + 35.595 H+ | cytosol | - | bin33.fa_assembly.RAST.CDS.242 and bin33.fa_assembly.RAST.CDS.1444 and bin33.fa_assembly.RAST.CDS.851_mRNA and bin33.fa_assembly.RAST.CDS.335 and bin33.fa_assembly.RAST.CDS.1507_mRNA and bin33.fa_assembly.RAST.CDS.846 and bin33.fa_assembly.RAST.CDS.1839_mRNA and bin33.fa_assembly.RAST.CDS.712_mRNA and bin33.fa_assembly.RAST.CDS.451_mRNA and bin33.fa_assembly.RAST.CDS.2321 and bin33.fa_assembly.RAST.CDS.1076_mRNA and bin33.fa_assembly.RAST.CDS.844_mRNA and bin33.fa_assembly.RAST.CDS.845 and bin33.fa_assembly.RAST.CDS.933_mRNA and bin33.fa_assembly.RAST.CDS.841 and bin33.fa_assembly.RAST.CDS.1413 and bin33.fa_assembly.RAST.CDS.833 and bin33.fa_assembly.RAST.CDS.2325_mRNA and bin33.fa_assembly.RAST.CDS.660 and bin33.fa_assembly.RAST.CDS.2068 and bin33.fa_assembly.RAST.CDS.1355 and bin33.fa_assembly.RAST.CDS.843_mRNA and bin33.fa_assembly.RAST.CDS.1507 and bin33.fa_assembly.RAST.CDS.849_mRNA and bin33.fa_assembly.RAST.CDS.335_mRNA and bin33.fa_assembly.RAST.CDS.795_mRNA and bin33.fa_assembly.RAST.CDS.1224 and bin33.fa_assembly.RAST.CDS.2322 and bin33.fa_assembly.RAST.CDS.1679_mRNA and bin33.fa_assembly.RAST.CDS.2296 and bin33.fa_assembly.RAST.CDS.2319_mRNA and bin33.fa_assembly.RAST.CDS.1840 and bin33.fa_assembly.RAST.CDS.931 and bin33.fa_assembly.RAST.CDS.1367_mRNA and bin33.fa_assembly.RAST.CDS.1198 and bin33.fa_assembly.RAST.CDS.612_mRNA and bin33.fa_assembly.RAST.CDS.849 and bin33.fa_assembly.RAST.CDS.846_mRNA and bin33.fa_assembly.RAST.CDS.1811 and bin33.fa_assembly.RAST.CDS.861 and bin33.fa_assembly.RAST.CDS.1010_mRNA and bin33.fa_assembly.RAST.CDS.2321_mRNA and bin33.fa_assembly.RAST.CDS.1414 and bin33.fa_assembly.RAST.CDS.850_mRNA and bin33.fa_assembly.RAST.CDS.2296_mRNA and bin33.fa_assembly.RAST.CDS.2319 and bin33.fa_assembly.RAST.CDS.1039_mRNA and bin33.fa_assembly.RAST.CDS.1414_mRNA and bin33.fa_assembly.RAST.CDS.833_mRNA and bin33.fa_assembly.RAST.CDS.1976_mRNA and bin33.fa_assembly.RAST.CDS.243_mRNA and bin33.fa_assembly.RAST.CDS.847_mRNA and bin33.fa_assembly.RAST.CDS.672 and bin33.fa_assembly.RAST.CDS.933 and bin33.fa_assembly.RAST.CDS.844 and bin33.fa_assembly.RAST.CDS.1379 and bin33.fa_assembly.RAST.CDS.611 and bin33.fa_assembly.RAST.CDS.847 and bin33.fa_assembly.RAST.CDS.1225 and bin33.fa_assembly.RAST.CDS.1416 and bin33.fa_assembly.RAST.CDS.842 and bin33.fa_assembly.RAST.CDS.850 and bin33.fa_assembly.RAST.CDS.853 and bin33.fa_assembly.RAST.CDS.1411 and bin33.fa_assembly.RAST.CDS.1679 and bin33.fa_assembly.RAST.CDS.2069_mRNA and bin33.fa_assembly.RAST.CDS.477 and bin33.fa_assembly.RAST.CDS.327_mRNA and bin33.fa_assembly.RAST.CDS.2322_mRNA and bin33.fa_assembly.RAST.CDS.848 and bin33.fa_assembly.RAST.CDS.2320_mRNA and bin33.fa_assembly.RAST.CDS.1076 and bin33.fa_assembly.RAST.CDS.612 and bin33.fa_assembly.RAST.CDS.1355_mRNA and bin33.fa_assembly.RAST.CDS.845_mRNA and bin33.fa_assembly.RAST.CDS.1166 and bin33.fa_assembly.RAST.CDS.1363_mRNA and bin33.fa_assembly.RAST.CDS.2320 and bin33.fa_assembly.RAST.CDS.242_mRNA and bin33.fa_assembly.RAST.CDS.931_mRNA and bin33.fa_assembly.RAST.CDS.2069 and bin33.fa_assembly.RAST.CDS.326 and bin33.fa_assembly.RAST.CDS.854 and bin33.fa_assembly.RAST.CDS.842_mRNA and bin33.fa_assembly.RAST.CDS.451 and bin33.fa_assembly.RAST.CDS.852_mRNA and bin33.fa_assembly.RAST.CDS.854_mRNA and bin33.fa_assembly.RAST.CDS.672_mRNA and bin33.fa_assembly.RAST.CDS.861_mRNA and bin33.fa_assembly.RAST.CDS.1166_mRNA and bin33.fa_assembly.RAST.CDS.851 and bin33.fa_assembly.RAST.CDS.1415 and bin33.fa_assembly.RAST.CDS.448_mRNA and bin33.fa_assembly.RAST.CDS.1010 and bin33.fa_assembly.RAST.CDS.1411_mRNA and bin33.fa_assembly.RAST.CDS.1983_mRNA and bin33.fa_assembly.RAST.CDS.1811_mRNA and bin33.fa_assembly.RAST.CDS.1948 and bin33.fa_assembly.RAST.CDS.452 and bin33.fa_assembly.RAST.CDS.852 and bin33.fa_assembly.RAST.CDS.1198_mRNA and bin33.fa_assembly.RAST.CDS.2068_mRNA and bin33.fa_assembly.RAST.CDS.1839 and bin33.fa_assembly.RAST.CDS.795 and bin33.fa_assembly.RAST.CDS.1444_mRNA and bin33.fa_assembly.RAST.CDS.1983 and bin33.fa_assembly.RAST.CDS.1363 and bin33.fa_assembly.RAST.CDS.448 and bin33.fa_assembly.RAST.CDS.326_mRNA and bin33.fa_assembly.RAST.CDS.1225_mRNA and bin33.fa_assembly.RAST.CDS.327 and bin33.fa_assembly.RAST.CDS.853_mRNA and bin33.fa_assembly.RAST.CDS.1415_mRNA and bin33.fa_assembly.RAST.CDS.611_mRNA and bin33.fa_assembly.RAST.CDS.841_mRNA and bin33.fa_assembly.RAST.CDS.1976 and bin33.fa_assembly.RAST.CDS.1840_mRNA and bin33.fa_assembly.RAST.CDS.1224_mRNA and bin33.fa_assembly.RAST.CDS.843 and bin33.fa_assembly.RAST.CDS.1039 and bin33.fa_assembly.RAST.CDS.712 and bin33.fa_assembly.RAST.CDS.1948_mRNA and bin33.fa_assembly.RAST.CDS.70 and bin33.fa_assembly.RAST.CDS.1367 and bin33.fa_assembly.RAST.CDS.243 and bin33.fa_assembly.RAST.CDS.2325 and bin33.fa_assembly.RAST.CDS.477_mRNA | -
rxn12845_c0: Gly-Leu aminopeptidase | H2O + Gly-Leu <-> Glycine + L-Leucine | cytosol | 3.4.11.2 | bin33.fa_assembly.RAST.CDS.1419_mRNA and bin33.fa_assembly.RAST.CDS.1419 | -
rxn12635_c0: aminopeptidase | H2O + Gly-Met <-> Glycine + L-Methionine | cytosol | 3.4.13.18 | bin33.fa_assembly.RAST.CDS.1419_mRNA and bin33.fa_assembly.RAST.CDS.1419 | -
rxn12645_c0: methionyl aminopeptidase | H2O + gly-asn-L <-> Glycine + L-Asparagine | cytosol | - | bin33.fa_assembly.RAST.CDS.1419_mRNA and bin33.fa_assembly.RAST.CDS.1419 | -
rxn12636_c0: methionyl aminopeptidase | H2O + H+ + met-L-ala-L <-> L-Alanine + L-Methionine | cytosol | - | bin33.fa_assembly.RAST.CDS.1419_mRNA and bin33.fa_assembly.RAST.CDS.1419 | -
rxn12644_c0: methionyl aminopeptidase | H2O + ala-L-Thr-L <-> L-Alanine + L-Threonine | cytosol | - | bin33.fa_assembly.RAST.CDS.1419_mRNA and bin33.fa_assembly.RAST.CDS.1419 | -
rxn12640_c0: methionyl aminopeptidase | H2O + ala-L-glu-L <-> L-Glutamate + L-Alanine | cytosol | - | bin33.fa_assembly.RAST.CDS.1419_mRNA and bin33.fa_assembly.RAST.CDS.1419 | -
rxn01210_c0: 10-Formyltetrahydrofolate:L-glutamate ligase (ADP-forming) | ATP + L-Glutamate + 10-Formyltetrahydrofolate -> ADP + Phosphate + H+ + 10-Formyl-THF-L-glutamate | cytosol | 6.3.2.12, 6.3.2.17 | bin33.fa_assembly.RAST.CDS.1958 | -
rxn12633_c0: aminopeptidase | H2O + ala-L-asp-L <-> L-Alanine + L-Aspartate | cytosol | 3.4.13.18 | bin33.fa_assembly.RAST.CDS.1419_mRNA and bin33.fa_assembly.RAST.CDS.1419 | -
rxn12642_c0: aminopeptidase | H2O + Ala-His <-> L-Alanine + L-Histidine | cytosol | 3.4.13.18 | bin33.fa_assembly.RAST.CDS.1419_mRNA and bin33.fa_assembly.RAST.CDS.1419 | -
rxn12638_c0: methionyl aminopeptidase | H2O + gly-pro-L -> Glycine + L-Proline | cytosol | - | bin33.fa_assembly.RAST.CDS.1419_mRNA and bin33.fa_assembly.RAST.CDS.1419 | -
rxn05248_c0: FACOAL150(anteiso) | ATP + CoA + fa4 -> PPi + AMP + fa4coa | cytosol | 6.2.1.3 | bin33.fa_assembly.RAST.CDS.2204_mRNA and bin33.fa_assembly.RAST.CDS.1495_mRNA and bin33.fa_assembly.RAST.CDS.1495 and bin33.fa_assembly.RAST.CDS.2204 | -
rxn10218_c0: anteisopentadecanoyl-1-acylglycerol-3-phosphate O-acyltransferase | fa4coa + 1-anteisopentadecanoyl-sn-glycerol 3-phosphate -> CoA + H+ + 1,2-dianteisopentadecanoyl-sn-glycerol 3-phosphate | cytosol | 2.3.1.51 | bin33.fa_assembly.RAST.CDS.1178 | -
rxn10224_c0: anteisopentadecanoyl-phosphatidate cytidylyltransferase | CTP + 1,2-dianteisopentadecanoyl-sn-glycerol 3-phosphate -> PPi + H+ + CDP-1,2-dianteisopentadecanoylglycerol | cytosol | 2.7.7.41 | bin33.fa_assembly.RAST.CDS.678_mRNA and bin33.fa_assembly.RAST.CDS.678 | -
rxn10230_c0: anteisopentadecanoyl-CDPdiacylglycerol-serine O-phosphatidyltransferase | L-Serine + CDP-1,2-dianteisopentadecanoylglycerol -> CMP + 2 H+ + Dianteisopentadecanoylphosphatidylserine | cytosol | 2.7.8.8 | bin33.fa_assembly.RAST.CDS.1360_mRNA and bin33.fa_assembly.RAST.CDS.1360 | -
rxn10263_c0: anteisopentadecanoyl-CDPdiacylglycerol:sn-glycerol-3-phosphate 3-phosphatidyltransferase | Glycerol-3-phosphate + CDP-1,2-dianteisopentadecanoylglycerol <-> CMP + Dianteisopentadecanoylphosphatidylglycerophosphate | cytosol | 2.7.8.5 | bin33.fa_assembly.RAST.CDS.1603_mRNA and bin33.fa_assembly.RAST.CDS.2009_mRNA and bin33.fa_assembly.RAST.CDS.2009 and bin33.fa_assembly.RAST.CDS.1603 | -
rxn10213_c0: stearoyl-1-acylglycerol-3-phosphate O-acyltransferase | H+ + strcoa + 1-octadecanoyl-sn-glycerol 3-phosphate -> CoA + 1,2-dioctadecanoyl-sn-glycerol 3-phosphate | cytosol | 2.3.1.51 | bin33.fa_assembly.RAST.CDS.1178 | -
rxn06673_c0: Acetyl-CoA:carbon-dioxide ligase (ADP-forming) | Acetyl-CoA + Carboxybiotin-carboxyl-carrier protein -> Malonyl-CoA + Holo-[carboxylase] | cytosol | 6.4.1.2 | bin33.fa_assembly.RAST.CDS.971 and bin33.fa_assembly.RAST.CDS.971_mRNA and bin33.fa_assembly.RAST.CDS.972_mRNA and bin33.fa_assembly.RAST.CDS.972 | -
rxn01259_c0: Isomaltose 6-alpha-D-glucanohydrolase | H2O + Brachiose -> 2 D-Glucose | cytosol | 3.2.1.10 | bin33.fa_assembly.RAST.CDS.466 and bin33.fa_assembly.RAST.CDS.466_mRNA | -
rxn09978_c0: beta-glucosidase (methyl-alpha-D-glucoside) | H2O + alpha-Methyl-D-glucoside <-> D-Glucose + Methanol | cytosol | 3.2.1.21 | bin33.fa_assembly.RAST.CDS.549_mRNA and bin33.fa_assembly.RAST.CDS.1267 and bin33.fa_assembly.RAST.CDS.775_mRNA and bin33.fa_assembly.RAST.CDS.775 and bin33.fa_assembly.RAST.CDS.1267_mRNA and bin33.fa_assembly.RAST.CDS.549 | -
rxn09979_c0: beta-glucosidase | H2O + beta-Methylglucoside <-> D-Glucose + Methanol | cytosol | 3.2.1.21 | bin33.fa_assembly.RAST.CDS.549_mRNA and bin33.fa_assembly.RAST.CDS.1267 and bin33.fa_assembly.RAST.CDS.775_mRNA and bin33.fa_assembly.RAST.CDS.775 and bin33.fa_assembly.RAST.CDS.1267_mRNA and bin33.fa_assembly.RAST.CDS.549 | -
rxn05735_c0: aldehyde dehydrogenase (aminoacetaldehyde, NAD) | H2O + NAD + Aminoacetaldehyde -> NADH + Glycine + 2 H+ | cytosol | - | bin33.fa_assembly.RAST.CDS.1264 and bin33.fa_assembly.RAST.CDS.318 and bin33.fa_assembly.RAST.CDS.1264_mRNA and bin33.fa_assembly.RAST.CDS.318_mRNA | -
rxn12643_c0: aminopeptidase | H2O + Ala-Leu -> L-Alanine + L-Leucine | cytosol | 3.4.13.18 | bin33.fa_assembly.RAST.CDS.1419_mRNA and bin33.fa_assembly.RAST.CDS.1419 | -
rxn05251_c0: FACOAL170(anteiso) | ATP + CoA + fa12 -> PPi + AMP + fa12coa | cytosol | 6.2.1.3 | bin33.fa_assembly.RAST.CDS.2204_mRNA and bin33.fa_assembly.RAST.CDS.1495_mRNA and bin33.fa_assembly.RAST.CDS.1495 and bin33.fa_assembly.RAST.CDS.2204 | -
rxn10215_c0: anteisoheptadecanoyl-1-acylglycerol-3-phosphate O-acyltransferase | fa12coa + 1-anteisoheptadecanoyl-sn-glycerol 3-phosphate -> CoA + H+ + 1,2-dianteisoheptadecanoyl-sn-glycerol 3-phosphate | cytosol | 2.3.1.51 | bin33.fa_assembly.RAST.CDS.1178 | -
rxn10221_c0: anteisoheptadecanoyl-phosphatidate cytidylyltransferase | CTP + 1,2-dianteisoheptadecanoyl-sn-glycerol 3-phosphate -> PPi + H+ + CDP-1,2-dianteisoheptadecanoylglycerol | cytosol | 2.7.7.41 | bin33.fa_assembly.RAST.CDS.678_mRNA and bin33.fa_assembly.RAST.CDS.678 | -
rxn10227_c0: anteisoheptadecanoyl-CDPdiacylglycerol-serine O-phosphatidyltransferase | L-Serine + CDP-1,2-dianteisoheptadecanoylglycerol -> CMP + 2 H+ + Dianteisoheptadecanoylphosphatidylserine | cytosol | 2.7.8.8 | bin33.fa_assembly.RAST.CDS.1360_mRNA and bin33.fa_assembly.RAST.CDS.1360 | -
rxn10260_c0: anteisoheptadecanoyl-CDPdiacylglycerol:sn-glycerol-3-phosphate 3-phosphatidyltransferase | Glycerol-3-phosphate + CDP-1,2-dianteisoheptadecanoylglycerol <-> CMP + Dianteisoheptadecanoylphosphatidylglycerophosphate | cytosol | 2.7.8.5 | bin33.fa_assembly.RAST.CDS.1603_mRNA and bin33.fa_assembly.RAST.CDS.2009_mRNA and bin33.fa_assembly.RAST.CDS.2009 and bin33.fa_assembly.RAST.CDS.1603 | -
rxn03269_c0: dTDP-6-deoxy-L-mannose:NADP+ 4-oxidoreductase | NADP + GDP-L-rhamnose <-> NADPH + H+ + GDP-4-oxo-L-rhamnose | cytosol | 1.1.1.133 | bin33.fa_assembly.RAST.CDS.1121 and bin33.fa_assembly.RAST.CDS.1121_mRNA | -
rxn09989_c0: Maltodextrin glucosidase (dextrin) | 5 H2O + Dextrin -> 6 D-Glucose | cytosol | - | bin33.fa_assembly.RAST.CDS.466 and bin33.fa_assembly.RAST.CDS.466_mRNA | -
rxn05460_c0: 3-Oxooctodecanoyl-ACP:malonyl-[acyl-carrier-protein] C-acyltransferase (decarboxylating) | hexadecanoyl-acp + Malonyl-acyl-carrierprotein- -> CO2 + ACP + 3-Oxooctodecanoyl-ACP | cytosol | 2.3.1.0 | bin33.fa_assembly.RAST.CDS.1184_mRNA and bin33.fa_assembly.RAST.CDS.1184 | -
rxn05461_c0: 3-Hydroxyoctodecanoyl-ACP:NADP+ oxidoreductase | NADPH + H+ + 3-Oxooctodecanoyl-ACP <-> NADP + 3-Hydroxyoctodecanoyl-ACP | cytosol | 1.1.1.0 | bin33.fa_assembly.RAST.CDS.1185 | -
rxn05294_c0: DNA synthesis | 0.516638 dATP + 0.516638 dGTP + 0.516638 dCTP + 0.516638 TTP -> DNA + 2.06655 PPi | cytosol | - | bin33.fa_assembly.RAST.CDS.786_mRNA and bin33.fa_assembly.RAST.CDS.961 and bin33.fa_assembly.RAST.CDS.1719 and bin33.fa_assembly.RAST.CDS.707_mRNA and bin33.fa_assembly.RAST.CDS.1397 and bin33.fa_assembly.RAST.CDS.1612 and bin33.fa_assembly.RAST.CDS.201 and bin33.fa_assembly.RAST.CDS.146_mRNA and bin33.fa_assembly.RAST.CDS.66 and bin33.fa_assembly.RAST.CDS.1397_mRNA and bin33.fa_assembly.RAST.CDS.145 and bin33.fa_assembly.RAST.CDS.1612_mRNA and bin33.fa_assembly.RAST.CDS.816 and bin33.fa_assembly.RAST.CDS.264_mRNA and bin33.fa_assembly.RAST.CDS.146 and bin33.fa_assembly.RAST.CDS.709 and bin33.fa_assembly.RAST.CDS.2043_mRNA and bin33.fa_assembly.RAST.CDS.816_mRNA and bin33.fa_assembly.RAST.CDS.961_mRNA and bin33.fa_assembly.RAST.CDS.962 and bin33.fa_assembly.RAST.CDS.1298_mRNA and bin33.fa_assembly.RAST.CDS.2043 and bin33.fa_assembly.RAST.CDS.831_mRNA and bin33.fa_assembly.RAST.CDS.1719_mRNA and bin33.fa_assembly.RAST.CDS.1247 and bin33.fa_assembly.RAST.CDS.1656 and bin33.fa_assembly.RAST.CDS.1297_mRNA and bin33.fa_assembly.RAST.CDS.1881_mRNA and bin33.fa_assembly.RAST.CDS.707 and bin33.fa_assembly.RAST.CDS.709_mRNA and bin33.fa_assembly.RAST.CDS.2305_mRNA and bin33.fa_assembly.RAST.CDS.1656_mRNA and bin33.fa_assembly.RAST.CDS.831 and bin33.fa_assembly.RAST.CDS.66_mRNA and bin33.fa_assembly.RAST.CDS.264 and bin33.fa_assembly.RAST.CDS.1294_mRNA and bin33.fa_assembly.RAST.CDS.201_mRNA and bin33.fa_assembly.RAST.CDS.1247_mRNA and bin33.fa_assembly.RAST.CDS.1294 and bin33.fa_assembly.RAST.CDS.246_mRNA and bin33.fa_assembly.RAST.CDS.2305 and bin33.fa_assembly.RAST.CDS.1881 and bin33.fa_assembly.RAST.CDS.148 and bin33.fa_assembly.RAST.CDS.148_mRNA and bin33.fa_assembly.RAST.CDS.1297 and bin33.fa_assembly.RAST.CDS.1298 and bin33.fa_assembly.RAST.CDS.962_mRNA and bin33.fa_assembly.RAST.CDS.246 and bin33.fa_assembly.RAST.CDS.786 and bin33.fa_assembly.RAST.CDS.145_mRNA | -
rxn05247_c0: FACOAL140(ISO) | ATP + CoA + fa1 -> PPi + AMP + fa1coa | cytosol | 6.2.1.3 | bin33.fa_assembly.RAST.CDS.2204_mRNA and bin33.fa_assembly.RAST.CDS.1495_mRNA and bin33.fa_assembly.RAST.CDS.1495 and bin33.fa_assembly.RAST.CDS.2204 | -
rxn10216_c0: isotetradecanoyl-1-acylglycerol-3-phosphate O-acyltransferase | fa1coa + 1-isotetradecanoyl-sn-glycerol 3-phosphate -> CoA + H+ + 1,2-diisotetradecanoyl-sn-glycerol 3-phosphate | cytosol | 2.3.1.51 | bin33.fa_assembly.RAST.CDS.1178 | -
rxn10222_c0: isotetradecanoyl-phosphatidate cytidylyltransferase | CTP + 1,2-diisotetradecanoyl-sn-glycerol 3-phosphate -> PPi + H+ + CDP-1,2-diisotetradecanoylglycerol | cytosol | 2.7.7.41 | bin33.fa_assembly.RAST.CDS.678_mRNA and bin33.fa_assembly.RAST.CDS.678 | -
rxn10228_c0: isotetradecanoyl-CDPdiacylglycerol-serine O-phosphatidyltransferase | L-Serine + CDP-1,2-diisotetradecanoylglycerol -> CMP + 2 H+ + Diisotetradecanoylphosphatidylserine | cytosol | 2.7.8.8 | bin33.fa_assembly.RAST.CDS.1360_mRNA and bin33.fa_assembly.RAST.CDS.1360 | -
rxn10261_c0: isotetradecanoyl-CDPdiacylglycerol:sn-glycerol-3-phosphate 3-phosphatidyltransferase | Glycerol-3-phosphate + CDP-1,2-diisotetradecanoylglycerol <-> CMP + Diisotetradecanoylphosphatidylglycerophosphate | cytosol | 2.7.8.5 | bin33.fa_assembly.RAST.CDS.1603_mRNA and bin33.fa_assembly.RAST.CDS.2009_mRNA and bin33.fa_assembly.RAST.CDS.2009 and bin33.fa_assembly.RAST.CDS.1603 | -
rxn05252_c0: FACOAL170(ISO) | ATP + CoA + fa11 -> PPi + AMP + fa11coa | cytosol | 6.2.1.3 | bin33.fa_assembly.RAST.CDS.2204_mRNA and bin33.fa_assembly.RAST.CDS.1495_mRNA and bin33.fa_assembly.RAST.CDS.1495 and bin33.fa_assembly.RAST.CDS.2204 | -
rxn10214_c0: isoheptadecanoyl-1-acylglycerol-3-phosphate O-acyltransferase | fa11coa + 1-isoheptadecanoyl-sn-glycerol 3-phosphate -> CoA + H+ + 1,2-diisoheptadecanoyl-sn-glycerol 3-phosphate | cytosol | 2.3.1.51 | bin33.fa_assembly.RAST.CDS.1178 | -
rxn10220_c0: isoheptadecanoyl-phosphatidate cytidylyltransferase | CTP + 1,2-diisoheptadecanoyl-sn-glycerol 3-phosphate -> PPi + H+ + CDP-1,2-diisoheptadecanoylglycerol | cytosol | 2.7.7.41 | bin33.fa_assembly.RAST.CDS.678_mRNA and bin33.fa_assembly.RAST.CDS.678 | -
rxn10226_c0: isoheptadecanoyl-CDPdiacylglycerol-serine O-phosphatidyltransferase | L-Serine + CDP-1,2-diisoheptadecanoylglycerol -> CMP + 2 H+ + Diisoheptadecanoylphosphatidylserine | cytosol | 2.7.8.8 | bin33.fa_assembly.RAST.CDS.1360_mRNA and bin33.fa_assembly.RAST.CDS.1360 | -
rxn10259_c0: isoheptadecanoyl-CDPdiacylglycerol:sn-glycerol-3-phosphate 3-phosphatidyltransferase | Glycerol-3-phosphate + CDP-1,2-diisoheptadecanoylglycerol <-> CMP + Diisoheptadecanoylphosphatidylglycerophosphate | cytosol | 2.7.8.5 | bin33.fa_assembly.RAST.CDS.1603_mRNA and bin33.fa_assembly.RAST.CDS.2009_mRNA and bin33.fa_assembly.RAST.CDS.2009 and bin33.fa_assembly.RAST.CDS.1603 | -
rxn05249_c0: FACOAL150(ISO) | ATP + CoA + fa3 -> PPi + AMP + fa3coa | cytosol | 6.2.1.3 | bin33.fa_assembly.RAST.CDS.2204_mRNA and bin33.fa_assembly.RAST.CDS.1495_mRNA and bin33.fa_assembly.RAST.CDS.1495 and bin33.fa_assembly.RAST.CDS.2204 | -
rxn10217_c0: isopentadecanoyl-1-acylglycerol-3-phosphate O-acyltransferase | fa3coa + 1-isopentadecanoyl-sn-glycerol 3-phosphate -> CoA + H+ + 1,2-diisopentadecanoyl-sn-glycerol 3-phosphate | cytosol | 2.3.1.51 | bin33.fa_assembly.RAST.CDS.1178 | -
rxn10223_c0: isopentadecanoyl-phosphatidate cytidylyltransferase | CTP + 1,2-diisopentadecanoyl-sn-glycerol 3-phosphate -> PPi + H+ + CDP-1,2-diisopentadecanoylglycerol | cytosol | 2.7.7.41 | bin33.fa_assembly.RAST.CDS.678_mRNA and bin33.fa_assembly.RAST.CDS.678 | -
rxn10262_c0: isopentadecanoyl-CDPdiacylglycerol:sn-glycerol-3-phosphate 3-phosphatidyltransferase | Glycerol-3-phosphate + CDP-1,2-diisopentadecanoylglycerol <-> CMP + Diisopentadecanoylphosphatidylglycerophosphate | cytosol | 2.7.8.5 | bin33.fa_assembly.RAST.CDS.1603_mRNA and bin33.fa_assembly.RAST.CDS.2009_mRNA and bin33.fa_assembly.RAST.CDS.2009 and bin33.fa_assembly.RAST.CDS.1603 | -
rxn10229_c0: isopentadecanoyl-CDPdiacylglycerol-serine O-phosphatidyltransferase | L-Serine + CDP-1,2-diisopentadecanoylglycerol -> CMP + 2 H+ + Diisopentadecanoylphosphatidylserine | cytosol | 2.7.8.8 | bin33.fa_assembly.RAST.CDS.1360_mRNA and bin33.fa_assembly.RAST.CDS.1360 | -
rxn05295_c0: mRNA synthesis | 0.524496 ATP + 0.644609 GTP + 0.400378 CTP + 0.432409 UTP -> mRNA + 2.00189 PPi | cytosol | - | bin33.fa_assembly.RAST.CDS.1406_mRNA and bin33.fa_assembly.RAST.CDS.1412_mRNA and bin33.fa_assembly.RAST.CDS.1886 and bin33.fa_assembly.RAST.CDS.1151_mRNA and bin33.fa_assembly.RAST.CDS.67 and bin33.fa_assembly.RAST.CDS.1075_mRNA and bin33.fa_assembly.RAST.CDS.67_mRNA and bin33.fa_assembly.RAST.CDS.1412 and bin33.fa_assembly.RAST.CDS.1151 and bin33.fa_assembly.RAST.CDS.245 and bin33.fa_assembly.RAST.CDS.1406 and bin33.fa_assembly.RAST.CDS.1075 and bin33.fa_assembly.RAST.CDS.1886_mRNA and bin33.fa_assembly.RAST.CDS.245_mRNA | -
rxn10211_c0: palmitoyl-1-acylglycerol-3-phosphate O-acyltransferase | Palmitoyl-CoA + 1-hexadecanoyl-sn-glycerol 3-phosphate -> CoA + 1,2-dihexadecanoyl-sn-glycerol 3-phosphate | cytosol | 2.3.1.51 | bin33.fa_assembly.RAST.CDS.1178 | -
rxn14061_c0: trans,trans,cis-geranylgeranyl-diphosphate:isopentenyl-diphosphategeranylgeranylcistransferase | Isopentenyldiphosphate + trans,trans,cis-Geranylgeranyl diphosphate -> PPi + H+ + ditrans,dicis-Pentaprenyl diphosphate | cytosol | 2.5.1.-, 2.5.1.31 | bin33.fa_assembly.RAST.CDS.677 and bin33.fa_assembly.RAST.CDS.677_mRNA | -
rxn14333_c0: ditrans,dicis-pentaprenyl-diphosphate:isopentenyl-diphosphatepentaprenylcistransferase | Isopentenyldiphosphate + ditrans,dicis-Pentaprenyl diphosphate -> PPi + H+ + ditrans,tricis-Hexaprenyl diphosphate | cytosol | 2.5.1.-, 2.5.1.31 | bin33.fa_assembly.RAST.CDS.677 and bin33.fa_assembly.RAST.CDS.677_mRNA | -
rxn14334_c0: ditrans,tricis-hexaprenyl-diphosphate:isopentenyl-diphosphatehexaprenylcistransferase | Isopentenyldiphosphate + ditrans,tricis-Hexaprenyl diphosphate -> PPi + H+ + ditrans,tetracis-Heptaprenyl diphosphate | cytosol | 2.5.1.-, 2.5.1.31 | bin33.fa_assembly.RAST.CDS.677 and bin33.fa_assembly.RAST.CDS.677_mRNA | -
rxn14040_c0: ditrans,tetracis-heptaprenyl-diphosphate:isopentenyl-diphosphateheptaprenylcistransferase | Isopentenyldiphosphate + ditrans,tetracis-Heptaprenyl diphosphate -> PPi + H+ + ditrans,pentacis-Octaprenyl diphosphate | cytosol | 2.5.1.-, 2.5.1.31 | bin33.fa_assembly.RAST.CDS.677 and bin33.fa_assembly.RAST.CDS.677_mRNA | -
rxn14011_c0: ditrans,pentacis-octaprenyl-diphosphate:isopentenyl-diphosphateoctaprenylcistransferase | Isopentenyldiphosphate + ditrans,pentacis-Octaprenyl diphosphate -> PPi + H+ + ditrans,hexacis-Nonaprenyl diphosphate | cytosol | 2.5.1.-, 2.5.1.31 | bin33.fa_assembly.RAST.CDS.677 and bin33.fa_assembly.RAST.CDS.677_mRNA | -
rxn13957_c0: ditrans,hexacis-nonaprenyl-diphosphate:isopentenyl-diphosphatenonaprenylcistransferase | Isopentenyldiphosphate + ditrans,hexacis-Nonaprenyl diphosphate -> PPi + H+ + all trans Decaprenyl diphosphate | cytosol | 2.5.1.-, 2.5.1.31 | bin33.fa_assembly.RAST.CDS.677 and bin33.fa_assembly.RAST.CDS.677_mRNA | -
rxn05030_c0: di-trans,poly-cis-decaprenyl-diphosphate:isopentenyl-diphosphate undecaprenylcistransferase | Isopentenyldiphosphate + all trans Decaprenyl diphosphate -> PPi + H+ + Bactoprenyl diphosphate | cytosol | 2.5.1.-, 2.5.1.31 | bin33.fa_assembly.RAST.CDS.677 and bin33.fa_assembly.RAST.CDS.677_mRNA | -
rxn04132_c0: rxn04132 | H2O + 5-Hydroxyisourate -> CO2 + H+ + (R)-Allantoin | cytosol | - | - | -
rxn04133_c0: rxn04133 | H2O + 5-Hydroxyisourate -> CO2 + H+ + Allantoin | cytosol | - | - | -
rxn23589_c0: RXN-13329 | NH3 + Glyoxalate -> H2O + Iminoglycine | cytosol | - | - | -
rxn12008_c0: rxn12008 | all-trans-Heptaprenyl diphosphate + Isopentenyldiphosphate -> Farnesylfarnesylgeraniol + PPi + H+ | cytosol | 2.5.1.- | - | -
rxn10336_c0: stearoyl-cardiolipin synthase | 2 Phosphatidylglycerol dioctadecanoyl -> Glycerol + Stearoylcardiolipin (B. subtilis) | cytosol | - | - | -
rxn02185_c0: 2-Acetolactate pyruvate-lyase (carboxylating) | Pyruvate + 2-Hydroxyethyl-ThPP -> ALCTT + TPP | cytosol | 2.2.1.6 | - | -
rxn07193_c0: 3-(indol-3-yl)pyruvate:ferredoxin oxidoreductase (decarboxylating,CoA-indole-acetylating) | CoA + Indolepyruvate + Oxidizedferredoxin <-> CO2 + S-2-(Indol-3-yl)acetyl-CoA + Reducedferredoxin | cytosol | 1.2.7.8 | bin33.fa_assembly.RAST.CDS.2_mRNA and bin33.fa_assembly.RAST.CDS.1400_mRNA and bin33.fa_assembly.RAST.CDS.2098 and bin33.fa_assembly.RAST.CDS.1042 and bin33.fa_assembly.RAST.CDS.218_mRNA and bin33.fa_assembly.RAST.CDS.835_mRNA and bin33.fa_assembly.RAST.CDS.218 and bin33.fa_assembly.RAST.CDS.1517 and bin33.fa_assembly.RAST.CDS.1400 and bin33.fa_assembly.RAST.CDS.219_mRNA and bin33.fa_assembly.RAST.CDS.1042_mRNA and bin33.fa_assembly.RAST.CDS.835 and bin33.fa_assembly.RAST.CDS.2018 and bin33.fa_assembly.RAST.CDS.2 and bin33.fa_assembly.RAST.CDS.1399 and bin33.fa_assembly.RAST.CDS.2098_mRNA and bin33.fa_assembly.RAST.CDS.1517_mRNA and bin33.fa_assembly.RAST.CDS.219 and bin33.fa_assembly.RAST.CDS.2018_mRNA and bin33.fa_assembly.RAST.CDS.1399_mRNA | -
rxn05759_c0: hydrogen:ferredoxin oxidoreductase | 2 H+ + 2 Reducedferredoxin <-> 2 Oxidizedferredoxin + H2 | cytosol | 1.12.99.-, 1.12.7.2 | bin33.fa_assembly.RAST.CDS.1570 and bin33.fa_assembly.RAST.CDS.1570_mRNA | -